A KEGG organism pathway
Organism: Lacticaseibacillus paracasei LC2W (Prokaryotes > Bacteria > Bacilli > Lacticaseibacillus)
Projected from a reference pathway through KEGG orthologs, so not all of it need apply to this organism.

Reaction sequence 1
Step 1: beta-D-Glucose 6-phosphate => D-Glucono-1,5-lactone 6-phosphate. beta-D-Glucose 6-phosphate + NADP+ <=> D-Glucono-1,5-lactone 6-phosphate + NADPH + H+ (R02736, EC 1.1.1.363, 1.1.1.49). Catalysed by glucose-6-phosphate 1-dehydrogenase: LC2W_0853. Alternatively: beta-D-Glucose 6-phosphate + NAD+ <=> D-Glucono-1,5-lactone 6-phosphate + NADH + H+ (R10907, EC 1.1.1.363). Catalysed by glucose-6-phosphate 1-dehydrogenase: LC2W_0853.
Step 2: D-Glucono-1,5-lactone 6-phosphate => 6-Phospho-D-gluconate. D-Glucono-1,5-lactone 6-phosphate + H2O <=> 6-Phospho-D-gluconate (R02035, EC 3.1.1.31). Catalysed by 6-phosphogluconolactonase: LC2W_1007.
Step 3: 6-Phospho-D-gluconate => D-Ribulose 5-phosphate. 6-Phospho-D-gluconate + NADP+ <=> D-Ribulose 5-phosphate + CO2 + NADPH + H+ (R01528, EC 1.1.1.44). Catalysed by 6-phosphogluconate dehydrogenase: LC2W_0218, gnd (LC2W_1855). Alternatively: 6-Phospho-D-gluconate + NAD+ <=> D-Ribulose 5-phosphate + CO2 + NADH + H+ (R10221, EC 1.1.1.343). Catalysed by 6-phosphogluconate dehydrogenase: LC2W_0218, gnd.

Reaction sequence 2
Step 1: D-Ribulose 5-phosphate + Formaldehyde <=> D-arabino-Hex-3-ulose 6-phosphate (R05338, EC 4.1.2.43). Catalysed by 3-hexulose-6-phosphate synthase: LC2W_0417, LC2W_0448.
Step 2: D-arabino-Hex-3-ulose 6-phosphate <=> D-Fructose 6-phosphate (R05339, EC 5.3.1.27). Catalysed by 6-phospho-3-hexuloisomerase: LC2W_0418, LC2W_0449.
Step 3: D-Fructose 6-phosphate => D-Fructose 1,6-bisphosphate. ATP + D-Fructose 6-phosphate <=> ADP + D-Fructose 1,6-bisphosphate (R00756, EC 2.7.1.11). Catalysed by 6-phosphofructokinase 1: pfkA (LC2W_1528).
Step 4: D-Fructose 1,6-bisphosphate <=> D-Glyceraldehyde 3-phosphate. D-Fructose 1,6-bisphosphate <=> Glycerone phosphate + D-Glyceraldehyde 3-phosphate (R01068, EC 4.1.2.13). Catalysed by fructose-bisphosphate aldolase, class II: LC2W_0345, fba (LC2W_0391), fba (LC2W_0404), fba (LC2W_0428), LC2W_0501, gatY (LC2W_2948), gatY (LC2W_2953).

Reaction sequence 3 (genes listed for only part of it)
Step 1: beta-D-Glucose 6-phosphate => D-Glucono-1,5-lactone 6-phosphate. Reaction R02736 (LC2W_0853), as in step 1 of reaction sequence 1. Alternatively: Reaction R10907 (LC2W_0853), as in step 1 of reaction sequence 1.
Step 2: D-Glucono-1,5-lactone 6-phosphate => 6-Phospho-D-gluconate. Reaction R02035 (LC2W_1007), as in step 2 of reaction sequence 1.
Step 3: 6-Phospho-D-gluconate => D-Ribulose 5-phosphate. Reaction R01528 (LC2W_0218, gnd), as in step 3 of reaction sequence 1. Alternatively: Reaction R10221 (LC2W_0218, gnd), as in step 3 of reaction sequence 1.
Step 4: D-Ribulose 5-phosphate <=> D-Xylulose 5-phosphate (R01529, EC 5.1.3.1). Catalysed by ribulose-phosphate 3-epimerase: LC2W_1793, LC2W_2922.
Step 5: From the product of step 3: D-Ribulose 5-phosphate <=> D-Ribose 5-phosphate. D-Ribose 5-phosphate <=> D-Ribulose 5-phosphate (R01056, EC 5.3.1.6). Catalysed by ribose 5-phosphate isomerase A: LC2W_2478, LC2W_2866, LC2W_2919.
Step 6: D-Ribose 5-phosphate + D-Xylulose 5-phosphate <=> Sedoheptulose 7-phosphate + D-Glyceraldehyde 3-phosphate. Reaction R01641. No gene is listed for this step.
Step 7: Sedoheptulose 7-phosphate + D-Glyceraldehyde 3-phosphate <=> D-Erythrose 4-phosphate + D-Fructose 6-phosphate. Reaction R08575. No gene is listed for this step.
Step 8: D-Erythrose 4-phosphate + D-Xylulose 5-phosphate <=> D-Fructose 6-phosphate + D-Glyceraldehyde 3-phosphate. Reaction R01067. No gene is listed for this step.
Step 9: D-Fructose 6-phosphate <=> alpha-D-Glucose 6-phosphate. alpha-D-Glucose 6-phosphate <=> D-Fructose 6-phosphate (R13199, EC 5.3.1.9). Catalysed by glucose-6-phosphate isomerase: pgi (LC2W_1291).
Step 10: alpha-D-Glucose 6-phosphate <=> beta-D-Glucose 6-phosphate (R02739, EC 5.3.1.9). Catalysed by glucose-6-phosphate isomerase: pgi.

Further reactions
- 2-Dehydro-3-deoxy-6-phospho-D-gluconate <=> D-Glyceraldehyde 3-phosphate + Pyruvate (R05605, EC 4.1.2.14). Catalysed by 2-dehydro-3-deoxyphosphogluconate aldolase / (4S)-4-hydroxy-2-oxoglutarate aldolase: eda (LC2W_2863).
- D-Ribose 5-phosphate <=> 5-Phospho-alpha-D-ribose 1-diphosphate. ATP + D-Ribose 5-phosphate <=> AMP + 5-Phospho-alpha-D-ribose 1-diphosphate (R01049, EC 2.7.6.1). Catalysed by ribose-phosphate pyrophosphokinase: prsA (LC2W_2737), LC2W_3101.
- 2-Dehydro-3-deoxy-D-gluconate => 2-Dehydro-3-deoxy-6-phospho-D-gluconate. ATP + 2-Dehydro-3-deoxy-D-gluconate <=> ADP + 2-Dehydro-3-deoxy-6-phospho-D-gluconate (R01541, EC 2.7.1.45). Catalysed by 2-dehydro-3-deoxygluconokinase: LC2W_2864.
- D-Xylulose 5-phosphate => D-Glyceraldehyde 3-phosphate. D-Xylulose 5-phosphate + Orthophosphate <=> Acetyl phosphate + D-Glyceraldehyde 3-phosphate + H2O (R01621, EC 4.1.2.9). Catalysed by xylulose-5-phosphate/fructose-6-phosphate phosphoketolase: LC2W_0159, LC2W_2929.
- D-Fructose 1,6-bisphosphate => D-Fructose 6-phosphate. D-Fructose 1,6-bisphosphate + H2O <=> D-Fructose 6-phosphate + Orthophosphate (R00762, EC 3.1.3.11). Catalysed by fructose-1,6-bisphosphatase III: LC2W_2165.
- alpha-D-Glucose 6-phosphate <=> beta-D-Fructose 6-phosphate (R02740, EC 5.3.1.9). Catalysed by glucose-6-phosphate isomerase: pgi.
- D-Gluconic acid => 6-Phospho-D-gluconate. ATP + D-Gluconic acid <=> ADP + 6-Phospho-D-gluconate (R01737, EC 2.7.1.12). Catalysed by gluconokinase: gntK (LC2W_0219).
- D-Ribose <=> D-Ribose 5-phosphate. ATP + D-Ribose <=> ADP + D-Ribose 5-phosphate (R01051, EC 2.7.1.15). Catalysed by ribokinase: LC2W_0320.
- alpha-D-Ribose 1-phosphate <=> D-Ribose 5-phosphate (R01057, EC 5.4.2.2, 5.4.2.7). Catalysed by phosphoglucomutase: LC2W_1049; phosphopentomutase: deoB (LC2W_0262), LC2W_2511.
- beta-D-Glucose <=> D-Glucono-1,5-lactone. beta-D-Glucose + NAD+ <=> D-Glucono-1,5-lactone + NADH + H+ (R01520, EC 1.1.1.47). Catalysed by glucose 1-dehydrogenase: yohF (LC2W_2328).
- beta-D-Glucose <=> D-Glucono-1,5-lactone. beta-D-Glucose + NADP+ <=> D-Glucono-1,5-lactone + NADPH + H+ (R01521, EC 1.1.1.47). Catalysed by glucose 1-dehydrogenase: yohF.
- 2-Deoxy-D-ribose 1-phosphate <=> 2-Deoxy-D-ribose 5-phosphate (R02749, EC 5.4.2.7). Catalysed by phosphopentomutase: deoB, LC2W_2511.
- 2-Deoxy-D-ribose 5-phosphate <=> D-Glyceraldehyde 3-phosphate. 2-Deoxy-D-ribose 5-phosphate <=> D-Glyceraldehyde 3-phosphate + Acetaldehyde (R01066, EC 4.1.2.4). Catalysed by deoxyribose-phosphate aldolase: LC2W_0009, LC2W_0261, LC2W_0639.
- Deoxyribose <=> 2-Deoxy-D-ribose 5-phosphate. 2-Deoxy-D-ribose 5-phosphate + ADP <=> Deoxyribose + ATP (R02750, EC 2.7.1.15). Catalysed by ribokinase: LC2W_0320.
- 2-Amino-2-deoxy-D-gluconate => D-Glucosaminate-6-phosphate. 2-Amino-2-deoxy-D-gluconate + Protein N(pi)-phospho-L-histidine <=> D-Glucosaminate-6-phosphate + Protein histidine (R10407, EC 2.7.1.203). Catalysed by D-glucosaminate PTS system EIIA component: LC2W_0410; D-glucosaminate PTS system EIIB component: LC2W_0385, LC2W_0411, LC2W_2925; D-glucosaminate PTS system EIIC component: sorA (LC2W_0412); D-glucosaminate PTS system EIID component: LC2W_0413.

Compounds on the reference map, across all species
Pyruvate; D-Glucose; D-Fructose 6-phosphate; D-Ribose 5-phosphate; D-Glyceraldehyde 3-phosphate; 5-Phospho-alpha-D-ribose 1-diphosphate; D-Ribose; 3-Phospho-D-glycerate; D-Glucono-1,5-lactone; D-Ribulose 5-phosphate; 2-Dehydro-3-deoxy-D-gluconate; beta-D-Glucose; D-Xylulose 5-phosphate; D-Gluconic acid; D-Glycerate; D-Erythrose 4-phosphate; 6-Phospho-D-gluconate; D-Fructose 1,6-bisphosphate; D-Glyceraldehyde; alpha-D-Ribose 1-phosphate; 2-Phospho-D-glycerate; alpha-D-Glucose 6-phosphate; 2-Deoxy-D-ribose 1-phosphate; 2-Deoxy-D-ribose 5-phosphate; D-Ribose 1,5-bisphosphate; beta-D-Glucose 6-phosphate; D-Ribulose 1,5-bisphosphate; 6-Phospho-2-dehydro-D-gluconate; D-Glucono-1,5-lactone 6-phosphate; Deoxyribose; Sedoheptulose; 2-Amino-2-deoxy-D-gluconate; 2-Dehydro-3-deoxy-6-phospho-D-gluconate; Sedoheptulose 7-phosphate; D-arabino-Hex-3-ulose 6-phosphate; 2-Keto-D-gluconic acid; D-Glucosaminate-6-phosphate

The pathway described above: Pentose phosphate pathway - Lacticaseibacillus paracasei LC2W
KEGG pathway lce00030
Class: Metabolism > Carbohydrate metabolism

The pentose phosphate pathway is a process of glucose turnover that produces NADPH as reducing equivalents and pentoses as essential parts of nucleotides. There are two different phases in the pathway. One is irreversible oxidative phase in which glucose-6P is converted to ribulose-5P by oxidative decarboxylation, and NADPH is generated. The other is reversible non-oxidative phase in which phosphorylated sugars are interconverted to generate xylulose-5P, ribulose-5P, and ribose-5P. Phosphoribosyl pyrophosphate (PRPP) formed from ribose-5P is an activated compound used in the biosynthesis of histidine and purine/pyrimidine nucleotides. This pathway map also shows the Entner-Doudoroff pathway where 6-P-gluconate is dehydrated and then cleaved into pyruvate and glyceraldehyde-3P.

Modules complete in this genome
- Formaldehyde assimilation, ribulose monophosphate pathway (M00345)
- PRPP biosynthesis, ribose-5P => PRPP (M00005)
- Pentose phosphate pathway, oxidative phase, glucose-6P => ribulose-5P (M00006)
- Pentose phosphate pathway, archaea, fructose-6P => ribose-5P (M00580)

Related pathways
- Glycolysis / Gluconeogenesis; Pentose and glucuronate interconversions; Galactose metabolism; Purine metabolism; Pyrimidine metabolism; Histidine metabolism; Glyoxylate and dicarboxylate metabolism; Vitamin B6 metabolism
